Nicotinate and nicotinamide metabolism in Lactobacillus delbrueckii
Subsystem of Lactobacillus delbrueckii strain Lacto_22L (Tjmoutinho/Lactobacillus), a genome-scale metabolic model of Lactobacillus delbrueckii. It holds 7 reactions and 6 genes.
The model file names no subsystems; reactions are grouped by the subsystem or pathway that their identifiers have in BiGG, VMH, KEGG or MetaCyc, so a group may be only a fragment of its pathway.

- H2O + Nicotinamide → NH3 + Niacin in the cytosol. Nicotinamide amidohydrolase (EC 3.5.1.19, 3.5.1.4), encoded by 1584_._14_._peg_._1104.
- PPi + Nicotinate ribonucleotide ⇌ PRPP + Niacin in the cytosol. Nicotinate D-ribonucleotide:diphosphate phosphoribosyltransferase (EC 2.4.2.11), encoded by 1584_._14_._peg_._1103.
- ATP + Nicotinate ribonucleotide ⇌ PPi + Deamido-NAD in the cytosol. ATP:nicotinamide-nucleotide adenylyltransferase (EC 2.7.7.1, 2.7.7.18), encoded by 1584_._14_._peg_._479 or 1584_._14_._peg_._479.
- ATP + NH3 + Deamido-NAD → NAD + PPi + AMP + 2 H+ in the cytosol. deamido-NAD+:ammonia ligase (AMP-forming) (EC 6.3.1.5, 6.3.5.1), encoded by 1584_._14_._peg_._1232.
- ATP + N-Ribosylnicotinamide ⇌ ADP + H+ + Nicotinamide ribonucleotide in the cytosol. ATP:N-ribosylnicotinamide 5'-phosphotransferase (EC 2.7.1.22), encoded by 1584_._14_._peg_._263.
- ATP + Nicotinamide ribonucleotide ⇌ NAD + PPi in the cytosol. ATP:nicotinamide-nucleotide adenylyltransferase (EC 2.7.7.1, 2.7.7.18), encoded by 1584_._14_._peg_._479.
- ATP + NAD ⇌ NADP + ADP + H+ in the cytosol. ATP:NAD+ 2'-phosphotransferase (EC 2.7.1.23), encoded by 1584_._14_._peg_._1346.